Model Exported from COBRA Toolbox (wosnat/Prochlorococcus_Model): Citrate cycle (TCA cycle)
Organism: Prochlorococcus marinus subsp. pastoris str. CCMP1986
9 reactions and 10 genes.

1. pyruvate:NAD+ 2-oxidoreductase
   NAD+ + CoA + Pyruvate => NADH + CO2 + H+ + Acetyl_CoA  (cytoplasm)
   Genes: COBRAProtein420 [PMM1229] and COBRAProtein433 [PMM1288] and COBRAProtein338 [PMM0930] and COBRAProtein157 [PMM0405]

2. acetyl-CoA:oxaloacetate C-acetyltransferase
   H2O + Oxaloacetate + Acetyl_CoA => CoA + Citrate  (cytoplasm)
   Genes: COBRAProtein58 [PMM0161]

3. citrate hydro-lyase (cis-aconitate-forming)
   Citrate <=> H2O + cis-Aconitate  (cytoplasm)
   Genes: COBRAProtein561 [PMM1700]

4. isocitrate hydro-lyase
   H2O + cis-Aconitate <=> Isocitrate  (cytoplasm)
   Genes: COBRAProtein561 [PMM1700]

5. Isocitrate:NADP+ oxidoreductase
   NADP+ + Isocitrate => NADPH + H+ + Oxalosuccinate  (cytoplasm)
   Genes: COBRAProtein518 [PMM1596]

6. oxalosuccinate carboxy-lyase (2-oxoglutarate-forming)
   Oxalosuccinate => CO2 + 2-Oxoglutarate  (cytoplasm)
   Genes: COBRAProtein518 [PMM1596]

7. (S)-malate hydro-lyase
   H2O + Fumarate <=> (S)-Malate  (cytoplasm)
   Genes: COBRAProtein483 [PMM1466]

8. malate dehydrogenase
   NAD+ + (S)-Malate <=> NADH + Oxaloacetate + H+  (cytoplasm)
   Genes: COBRAProtein362 [PMM1023]

9. (S)-malate:quinone oxidoreductase
   (S)-Malate + Plastoquinone <=> Oxaloacetate + Plastoquinol  (cytoplasm)
   Genes: COBRAProtein163 [PMM0419]